# Cardiolipin Biosynthesis CL(a-13:0/i-20:0/a-13:0/18:2(9Z,11Z))[rac] (SMP0578492)

Organism: Bos taurus
Category: Metabolite Pathway / Metabolic
Propagated by homology from SMP0475824

## Description
Cardiolipin (CL) is an important component of the inner mitochondrial membrane where it constitutes about 20% of the total lipid composition. It is essential for the optimal function of numerous enzymes that are involved in mitochondrial energy metabolism (Wikipedia). Cardiolipin biosynthesis occurs mainly in the mitochondria, but there also exists an alternative synthesis route for CDP-diacylglycerol that takes place in the endoplasmic reticulum. This second route may supplement this pathway. All membrane-localized enzymes are coloured dark green in the image. First, dihydroxyacetone phosphate (or glycerone phosphate) from glycolysis is used by the cytosolic enzyme glycerol-3-phosphate dehydrogenase [NAD(+)] to synthesize sn-glycerol 3-phosphate. Second, the mitochondrial outer membrane enzyme glycerol-3-phosphate acyltransferase esterifies an acyl-group to the sn-1 position of sn-glycerol 3-phosphate to form 1-acyl-sn-glycerol 3-phosphate (lysophosphatidic acid or LPA). Third, the enzyme 1-acyl-sn-glycerol-3-phosphate acyltransferase converts LPA into phosphatidic acid (PA or 1,2-diacyl-sn-glycerol 3-phosphate) by esterifying an acyl-group to the sn-2 position of the glycerol backbone. PA is then transferred to the inner mitochondrial membrane to continue cardiolipin synthesis. Fourth, magnesium-dependent phosphatidate cytidylyltransferase catalyzes the conversion of PA into CDP-diacylglycerol. Fifth, CDP-diacylglycerol--glycerol-3-phosphate 3-phosphatidyltransferase synthesizes phosphatidylglycerophosphate (PGP). Sixth, phosphatidylglycerophosphatase and protein-tyrosine phosphatase dephosphorylates PGP to form phosphatidylglycerol (PG). Last, cardiolipin synthase catalyzes the synthesis of cardiolipin by transferring a phosphatidyl group from a second CDP-diacylglycerol to PG. It requires a divalent metal cation cofactor.

## Reactions among these elements
1. Dihydroxyacetone phosphate + NADH => Glycerol 3-phosphate + NAD; catalyst: Glycerol-3-phosphate dehydrogenase [NAD(+)], cytoplasmic (GPD1)
2. Anteisotridecanoyl-CoA + Glycerol 3-phosphate => Coenzyme A + LysoPA(a-13:0/0:0); catalyst: Glycerol-3-phosphate acyltransferase
3. LysoPA(a-13:0/0:0) + Isoeicosanoyl-CoA => PA(a-13:0/i-20:0) + Coenzyme A; catalyst: 1-Acyl-sn-glycerol-3-phosphate acyltransferase epsilon
4. Cytidine triphosphate + PA(a-13:0/i-20:0) => Pyrophosphate + CDP-DG(a-13:0/i-20:0); catalyst: Phosphatidate cytidylyltransferase 2
5. CDP-DG(a-13:0/i-20:0) + Glycerol 3-phosphate => PGP(a-13:0/i-20:0) + Cytidine monophosphate; catalyst: CDP-diacylglycerol--glycerol-3-phosphate 3-phosphatidyltransferase, mitochondrial

## Proteins
Glycerol-3-phosphate dehydrogenase [NAD(+)], cytoplasmic (GPD1, Q5EA88); Glycerol-3-phosphate dehydrogenase [NAD(+)], cytoplasmic (GPD1, Q2HJE6); Phosphatidate cytidylyltransferase 2 (CDS2, A0JNC1); CDP-diacylglycerol--glycerol-3-phosphate 3-phosphatidyltransferase, mitochondrial (PGS1, Q2KJ28); Glycerol-3-phosphate acyltransferase; 1-Acyl-sn-glycerol-3-phosphate acyltransferase epsilon; Phosphatidylglycerophosphatase and protein-tyrosine phosphatase 1; Cardiolipin synthase

## Genes in the diagram
GPAM, AGPAT4, PTPMT1, CRLS1

## Metabolites
Anteisotridecanoyl-CoA; CDP-DG(a-13:0/18:2(9Z,11Z)); CDP-DG(a-13:0/i-20:0); Coenzyme A; Cytidine monophosphate; Cytidine triphosphate; Dihydroxyacetone phosphate; Glycerol 3-phosphate; Hydrogen Ion; Isoeicosanoyl-CoA; LysoPA(a-13:0/0:0); NAD; NADH; PA(a-13:0/i-20:0); PG(16:0/16:0); PGP(a-13:0/i-20:0); Phosphate; Pyrophosphate; Water

## References
PMID 16305752, PMID 16276094, PMID 19393038